Pathway: Vitamin B6 metabolism - Alteromonas mediterranea MED64
KEGG pathway amag00750
Organism: Alteromonas mediterranea MED64 (Prokaryotes > Bacteria > other Gammaproteobacteria > Alteromonas)
Projected from a reference pathway through KEGG orthologs, so not all of it need apply to this organism.
Class: Metabolism > Metabolism of cofactors and vitamins

[Pyridoxal phosphate biosynthesis, erythrose-4P => pyridoxal-P (module M00124, complete in this genome)]
(1) D-Erythrose 4-phosphate <=> 4-Phospho-D-erythronate. D-Erythrose 4-phosphate + NAD+ + H2O <=> 4-Phospho-D-erythronate + NADH + H+ (R01825, EC 1.2.1.72). Catalysed by D-erythrose 4-phosphate dehydrogenase: I533_03905.
(2) 4-Phospho-D-erythronate <=> 2-Oxo-3-hydroxy-4-phosphobutanoate. 4-Phospho-D-erythronate + NAD+ <=> 2-Oxo-3-hydroxy-4-phosphobutanoate + NADH + H+ (R04210, EC 1.1.1.290). Catalysed by erythronate-4-phosphate dehydrogenase: I533_11910.
(3) 2-Oxo-3-hydroxy-4-phosphobutanoate <=> O-Phospho-4-hydroxy-L-threonine. O-Phospho-4-hydroxy-L-threonine + 2-Oxoglutarate <=> 2-Oxo-3-hydroxy-4-phosphobutanoate + L-Glutamate (R05085, EC 2.6.1.52). Catalysed by phosphoserine aminotransferase: I533_10430.
(4) O-Phospho-4-hydroxy-L-threonine => 2-Amino-3-oxo-4-phosphonooxybutyrate. O-Phospho-4-hydroxy-L-threonine + NAD+ <=> 2-Amino-3-oxo-4-phosphonooxybutyrate + NADH + H+ (R05681, EC 1.1.1.262). Catalysed by 4-hydroxythreonine-4-phosphate dehydrogenase: I533_03520.
(5) 2-Amino-3-oxo-4-phosphonooxybutyrate => 3-Amino-2-oxopropyl phosphate. 2-Amino-3-oxo-4-phosphonooxybutyrate <=> 3-Amino-2-oxopropyl phosphate + CO2 (R07406, EC 1.1.1.262). Catalysed by 4-hydroxythreonine-4-phosphate dehydrogenase: I533_03520.
(6) 3-Amino-2-oxopropyl phosphate => Pyridoxine phosphate. 3-Amino-2-oxopropyl phosphate + 1-Deoxy-D-xylulose 5-phosphate <=> Pyridoxine phosphate + Orthophosphate + 2 H2O (R05838, EC 2.6.99.2). Catalysed by pyridoxine 5-phosphate synthase: I533_03565.
(7) Pyridoxine phosphate => Pyridoxal phosphate. Pyridoxine phosphate + Oxygen <=> Hydrogen peroxide + Pyridoxal phosphate (R00278, EC 1.4.3.5). Catalysed by pyridoxamine 5'-phosphate oxidase: I533_08365, I533_12625.

[Further reactions]
  O-Phospho-4-hydroxy-L-threonine => 4-Hydroxy-L-threonine. O-Phospho-4-hydroxy-L-threonine + H2O <=> 4-Hydroxy-L-threonine + Orthophosphate (R05086, EC 4.2.3.1). Catalysed by threonine synthase: I533_14530.
  Pyridoxine <=> Pyridoxal. Pyridoxine + Oxygen <=> Pyridoxal + Hydrogen peroxide (R01711, EC 1.4.3.5). Catalysed by pyridoxamine 5'-phosphate oxidase: I533_08365, I533_12625.
  Pyridoxamine phosphate => Pyridoxal phosphate. Pyridoxamine phosphate + H2O + Oxygen <=> Pyridoxal phosphate + Ammonia + Hydrogen peroxide (R00277, EC 1.4.3.5). Catalysed by pyridoxamine 5'-phosphate oxidase: I533_08365, I533_12625.
  Pyridoxamine <=> Pyridoxal. Pyridoxamine + H2O + Oxygen <=> Pyridoxal + Ammonia + Hydrogen peroxide (R01710, EC 1.4.3.5). Catalysed by pyridoxamine 5'-phosphate oxidase: I533_08365, I533_12625.

[Modules complete in this genome]
  Pyridoxal phosphate biosynthesis, erythrose-4P => pyridoxal-P (M00124)
